AGORA2 Pediococcus pentosaceus ATCC 25745: Fructose and mannose metabolism
Organism: Pediococcus pentosaceus ATCC 25745
12 reactions and 14 genes.
Reactions are grouped by the subsystem they have in other AGORA2 strains.

reaction | equation | compartment | EC | gene rule | PMID
Fucokinase | ATP + L-fucose -> ADP + L-Fucose 1-phosphate + H+ | cytoplasm | 2.7.1.52 | g.647.peg.942 or g.647.peg.234 | -
Alpha-galactosidase (EC 3.2.1.22) | H2O + mannotriose (beta-1,4) <-> D-Galactose + Melibiose | cytoplasm | 3.2.1.22 | g.647.peg.1154 or g.647.peg.1705 | -
Phosphomannomutase | D-Mannose 1-phosphate <-> D-Mannose 6-phosphate | cytoplasm | 5.4.2.8 | g.647.peg.1386 | -
Mannose-6-Phosphate Isomerase | D-Mannose 6-phosphate <-> D-Fructose 6-phosphate | cytoplasm | 5.3.1.8 | g.647.peg.418 | -
D-Fructose-6-phosphate D-erythrose-4-phosphate-lyase | D-Fructose 6-phosphate + phosphate -> Acetyl phosphate + D-Erythrose 4-phosphate + H2O | cytoplasm | 4.1.2.22 | g.647.peg.1680 | -
UTP:D-Fructose-6-Phosphate 1-Phosphotransferase | D-Fructose 6-phosphate + UTP -> D-Fructose 1,6-bisphosphate + H+ + UDP | cytoplasm | - | g.647.peg.772 or g.647.peg.1361 | -
Rhamnulose-1-phosphate aldolase | L-Rhamnulose 1-phosphate <-> Dihydroxyacetone phosphate + (S)-lactaldehyde | cytoplasm | 4.1.2.19 | g.647.peg.1680 | -
D-Fructose 1-Phosphate D-Glyceraldehyde-3-Phosphate-Lyase | D-Fructose 1-phosphate <-> Dihydroxyacetone phosphate + D-Glyceraldehyde | cytoplasm | 4.1.2.13 | g.647.peg.64 | -
Triokinase | ATP + D-Glyceraldehyde -> ADP + Glyceraldehyde 3-phosphate + H+ | cytoplasm | 2.7.1.28 | g.647.peg.1522 | -
xylose isomerase | D-glucose <-> D-Fructose | cytoplasm | 5.3.1.5 | g.647.peg.974 or g.647.peg.435 | -
Hexokinase (D-Fructose:ATP) | ATP + D-Fructose -> ADP + D-Fructose 6-phosphate + H+ | cytoplasm | 2.7.1.1, 2.7.1.4 | - | -
Ketohexokinase | ATP + D-Fructose -> ADP + D-Fructose 1-phosphate + H+ | cytoplasm | 2.7.1.3 | g.647.peg.1235 | -

Genes: g.647.peg.1680, g.647.peg.64, g.647.peg.942, g.647.peg.234, g.647.peg.1235, g.647.peg.418, g.647.peg.1154, g.647.peg.1705, g.647.peg.1386, g.647.peg.1522, g.647.peg.974, g.647.peg.435, g.647.peg.772, g.647.peg.1361